Glyoxylate and dicarboxylate metabolism in Staphylococcus aureus 08BA02176
Subsystem of Path2Models BMID000000142372, a genome-scale metabolic model of Staphylococcus aureus 08BA02176. It holds 12 reactions and 12 genes.
The model assigns no subsystems; reactions are grouped by the KEGG pathway of their KEGG reaction, so a group may be only a fragment of its pathway. Arrows are two-way because the pipeline did not curate directions.

1. isocitrate hydro-lyase (cis-aconitate-forming) (MNXR30609_i), EC 4.2.1.3
   H2O + cis-aconitate(3-) <=> isocitrate(3-)  (intracellular)
   Genes: C248_1386

2. citrate hydro-lyase (cis-aconitate-forming) (MNXR443_i), EC 4.2.1.3, 4.2.1.4
   H2O + cis-aconitate(3-) <=> citrate  (intracellular)
   Genes: C248_1386

3. acetyl-CoA:oxaloacetate C-acetyltransferase (thioester-hydrolysing) (MNXR1298_i), EC 2.3.3.1, 2.3.3.3, 4.1.3.7
   H2O + acetyl-CoA(4-) + oxaloacetate <=> H(+) + CoA + citrate  (intracellular)
   Genes: C248_1737

4. Acetyl-CoA:acetyl-CoA C-acetyltransferase (MNXR341_i), EC 2.3.1.16, 2.3.1.9
   CoA + acetoacetyl-CoA(4-) <=> 2 acetyl-CoA(4-)  (intracellular)
   Genes: C248_0409 or C248_0651

5. L-Glutamate:ammonia ligase (ADP-forming) (MNXR32767_i), EC 6.3.1.2
   H(+) + L-glutamine zwitterion + ADP + phosphate <=> NH4(+) + ATP + L-glutamate  (intracellular)
   Genes: C248_1343

6. glycine synthase (MNXR2758_i), EC 1.4.4.2, 1.8.1.4, 2.1.2.10
   glycine + (6S)-5,6,7,8-tetrahydrofolate + NAD(+) <=> NADH(2-) + CO(2) + NH4(+) + (6R)-5,10-methylenetetrahydrofolate  (intracellular)
   Genes: C248_0901 or C248_1579

7. Formate:NAD+ oxidoreductase (MNXR2200_i), EC 1.2.1.2
   formate + NAD(+) <=> NADH(2-) + CO(2)  (intracellular)
   Genes: C248_2351

8. 5,10-Methylenetetrahydrofolate:glycine hydroxymethyltransferase (MNXR2619_i), EC 2.1.2.1
   (6R)-5,10-methylenetetrahydrofolate + H2O + glycine <=> L-serine + (6S)-5,6,7,8-tetrahydrofolate  (intracellular)
   Genes: C248_2127 or C248_1579

9. L-Serine:glyoxylate aminotransferase (MNXR5465_i), EC 2.6.1.45
   L-serine + glyoxylate <=> glycine + 3-hydroxypyruvate  (intracellular)
   Genes: C248_2127

10. ATP:(R)-glycerate 3-phosphotransferase (MNXR2756_i), EC 2.7.1.31
   H(+) + 3-phospho-D-glycerate + ADP <=> D-glycerate + ATP  (intracellular)
   Genes: C248_2481

11. 2-Phosphoglycolate phosphohydrolase (MNXR4193_i), EC 3.1.3.18
   H2O + 2-phosphonatoglycolate(3-) <=> glycolate + phosphate  (intracellular)
   Genes: C248_0630

12. hydrogen-peroxide:hydrogen-peroxide oxidoreductase (MNXR1045_i), EC 1.11.1.21, 1.11.1.6
   2 H2O + dioxygen <=> 2 hydrogen peroxide  (intracellular)
   Genes: C248_1370